One subsystem of Oscillatoria-nigro-viridis (paromita98/RECONSTRUCTION-OF-GENOME-SCALE-METABOLIC-MODEL), a genome-scale metabolic model of an organism or community that the file does not name: 3 reactions.

- NAD + D-Lactate <=> H+ + Pyruvate + NADH in the cytosol. (R)-Lactate:NAD+ oxidoreductase (EC 1.1.1.28), no gene assigned.
- 2-Oxoglutarate + L-Alanine <=> Pyruvate + L-Glutamate in the cytosol. L-Alanine:2-oxoglutarate aminotransferase (EC 2.6.1.2), no gene assigned.
- H2O + NAD + L-Glutamate <=> H+ + NH3 + NADH + 2-Oxoglutarate in the cytosol. L-Glutamate:NAD+ oxidoreductase (deaminating) (EC 1.4.1.3), no gene assigned.

Subsystem: L-alanine degradation II (to D-lactate)